A KEGG organism pathway
Organism: Salmonella enterica subsp. enterica serovar Typhimurium DT2 (Prokaryotes > Bacteria > Enterobacteria > Salmonella)
Derived from the reference map by orthology, which does not show that the pathway is active here.

Genes
  sinH (STMDT2_24781): intimin [K13735]
  sipD (STMDT2_27821): pathogenicity island 1 effector protein [K13287]
  sipC (STMDT2_27831): pathogenicity island 1 effector protein [K13286]
  sipB (STMDT2_27841): pathogenicity island 1 effector protein [K13285]
  sopD (STMDT2_28451): possible secreted protein [K13739]
  sipA (STMDT2_27811): pathogenicity island 1 effector protein (function unknown) [K13284]
  stpA (STMDT2_27781): tyrosine phosphatase (associated with virulence) [K13740]
  sopE2 (STMDT2_17751): invasion-associated secreted effector protein (sopE2) [K13741]
  sigD (STMDT2_10271): cell invasion protein [K13085; EC 3.1.3.78]

This pathway is Bacterial invasion of epithelial cells - Salmonella enterica subsp. enterica serovar Typhimurium DT2.
KEGG pathway senr05100
Class: Human Diseases > Infectious disease: bacterial
